# Metabolic pathways - Bemisia tabaci (sweet potato whitefly) (part 9 of 10)
KEGG pathway btab01100
Organism: Bemisia tabaci (sweet potato whitefly) (Eukaryotes > Animals > Insects > other Insecta)
The steps and any description are KEGG's general ones. This genome's genes are matched to them by orthology.

## Further reactions
- Globoside <=> IV4-alpha-Gal-Gb4Cer. UDP-D-galactose + Globoside <=> UDP + IV4-alpha-Gal-Gb4Cer (R11376, EC 2.4.1.228). Catalysed by lactosylceramide 4-alpha-galactosyltransferase: 109031587, 109033354, 109033359, 109033413, 109034972, 109043166.
- NORint <=> NOR2 antigen. UDP-D-galactose + NORint <=> UDP + NOR2 antigen (R11377, EC 2.4.1.228). Catalysed by lactosylceramide 4-alpha-galactosyltransferase: 109031587, 109033354, 109033359, 109033413, 109034972, 109043166.
- GM2 <=> GM1. GM1 + H2O <=> GM2 + D-Galactose (R06010, EC 3.2.1.23). Catalysed by beta-galactosidase: 109038105, 109040561, 109043253, 109043257.
- GM3 <=> GM2. GM2 + H2O <=> GM3 + N-Acetyl-D-galactosamine (R06004, EC 3.2.1.52). Catalysed by hexosaminidase: 109034718, 109038991, 109039878, 109041442, 109042328, 109042529.
- Phosphatidylethanolamine <=> Phosphatidate. Phosphatidylethanolamine + H2O <=> Ethanolamine + Phosphatidate (R02051, EC 3.1.4.4). Catalysed by phospholipase D1/2: Pld; phospholipase D3/4: 109044033.
- CDP-diacylglycerol <=> Phosphatidylglycerophosphate. CDP-diacylglycerol + sn-Glycerol 3-phosphate <=> CMP + Phosphatidylglycerophosphate (R01801, EC 2.7.8.5). Catalysed by CDP-diacylglycerol---glycerol-3-phosphate 3-phosphatidyltransferase: PGS1 (109043705).
- CDP-diacylglycerol + Phosphatidylglycerol <=> Cardiolipin. Phosphatidylglycerol + CDP-diacylglycerol <=> Cardiolipin + CMP (R02030, EC 2.7.8.41). Catalysed by cardiolipin synthase (CMP-forming): CLS (109031775).
- D-Glucose 6-phosphate <=> D-Glucose. ATP + D-Glucose <=> ADP + D-Glucose 6-phosphate (R00299, EC 2.7.1.1). Catalysed by hexokinase: 109038565, Hex-A.
- D-Glucose 6-phosphate <=> D-Fructose 6-phosphate (R00771, EC 5.3.1.9). Catalysed by glucose-6-phosphate isomerase: 109037018.
- D-Glucose 6-phosphate <=> 1D-myo-Inositol 3-phosphate (R07324, EC 5.5.1.4). Catalysed by myo-inositol-1-phosphate synthase: 109033524, 109037998.
- Lactosylceramide <=> Glucosylceramide. Lactosylceramide + H2O <=> Glucosylceramide + D-Galactose (R03355, EC 3.2.1.23). Catalysed by beta-galactosidase: 109038105, 109040561, 109043253, 109043257.
- Lactosylceramide <=> Lactosylceramide sulfate. 3'-Phosphoadenylyl sulfate + Lactosylceramide <=> Adenosine 3',5'-bisphosphate + Lactosylceramide sulfate (R12960, EC 2.8.2.11). Catalysed by galactosylceramide sulfotransferase: 109030488.
- Lactosylceramide sulfate <=> Gangliotriaosylceramide-II3 sulfate. Gangliotriaosylceramide-II3 sulfate + H2O <=> Lactosylceramide sulfate + N-Acetyl-D-galactosamine (R12963, EC 3.2.1.52). Catalysed by hexosaminidase: 109034718, 109038991, 109039878, 109041442, 109042328, 109042529.
- Glutathione <=> Cys-Gly. Glutathione + H2O <=> Cys-Gly + L-Glutamate (R00494, EC 3.4.19.13). Catalysed by gamma-glutamyltranspeptidase / glutathione hydrolase: 109038148, 109038344, 109044068; gamma-glutamyltranspeptidase / glutathione hydrolase / leukotriene-C4 hydrolase: 109029857, 109033677, 109033678, 109044044.
- Cys-Gly <=> Glycine + L-Cysteine. Cys-Gly + H2O <=> L-Cysteine + Glycine (R00899, EC 3.4.11.1, 3.4.11.2). Catalysed by leucyl aminopeptidase: Dip-B (109041544); aminopeptidase N: 109030231, superdeath (109030359), 109036506, 109037716, 109037717, 109042616.
- Glutathione <=> (5-L-Glutamyl)-L-amino acid. Glutathione + L-Amino acid <=> Cys-Gly + (5-L-Glutamyl)-L-amino acid (R01262, EC 2.3.2.2). Catalysed by gamma-glutamyltranspeptidase / glutathione hydrolase: 109038148, 109038344, 109044068; gamma-glutamyltranspeptidase / glutathione hydrolase / leukotriene-C4 hydrolase: 109029857, 109033677, 109033678, 109044044.
- (5-L-Glutamyl)-L-amino acid <=> 5-Oxoproline. (5-L-Glutamyl)-L-amino acid <=> 5-Oxoproline + L-Amino acid (R03749, EC 4.3.2.9). Catalysed by gamma-glutamylcyclotransferase: 109031362.
- Glutathione <=> R-S-Glutathione. RX + Glutathione <=> Halide + R-S-Glutathione (R03522, EC 2.5.1.18). Catalysed by glutathione S-transferase: 109032656, Mgstl (109039556), 109040635, 109040643, 109040990, 109041830, 109041942, 109041950, 109041958, 109043132; prostaglandin-H2 D-isomerase / glutathione transferase: 109029898, 109032719, 109032984, 109032985, 109035883, 109040511, 109042774.
- R-S-Glutathione <=> R-S-Cysteinylglycine. R-S-Glutathione + H2O <=> R-S-Cysteinylglycine + L-Glutamate (R03916, EC 2.3.2.2). Catalysed by gamma-glutamyltranspeptidase / glutathione hydrolase: 109038148, 109038344, 109044068; gamma-glutamyltranspeptidase / glutathione hydrolase / leukotriene-C4 hydrolase: 109029857, 109033677, 109033678, 109044044.
- R-S-Cysteinylglycine <=> S-Substituted L-cysteine. R-S-Cysteinylglycine + H2O <=> S-Substituted L-cysteine + Glycine (R04951, EC 3.4.11.1, 3.4.11.2). Catalysed by leucyl aminopeptidase: Dip-B; aminopeptidase N: 109030231, superdeath, 109036506, 109037716, 109037717, 109042616.
- Glutathione <=> 5-Oxoproline + Cys-Gly. Glutathione <=> Cys-Gly + 5-Oxoproline (R11861, EC 4.3.2.7). Catalysed by glutathione-specific gamma-glutamylcyclotransferase: 109039013.
- Glutathione disulfide <=> Glutathione. Insulin + 2 Glutathione <=> Reduced insulin + Glutathione disulfide (R02824, EC 1.8.4.2). Catalysed by protein-disulfide reductase (glutathione): 109041552.
- Glutathione disulfide <=> Glutathione. Lipid hydroperoxide + 2 Glutathione <=> Lipid + Glutathione disulfide + 2 H2O (R03167, EC 1.11.1.12). Catalysed by phospholipid-hydroperoxide glutathione peroxidase: 109035151, 109036432.
- Glutathione disulfide <=> Glutathione. Protein dithiol + Glutathione disulfide <=> Protein disulfide + 2 Glutathione (R03915, EC 1.8.4.2). Catalysed by protein-disulfide reductase (glutathione): 109041552.
- Glutathione disulfide <=> Glutathione. Pyrimidodiazepine + Glutathione disulfide + H2O <=> 6-Pyruvoyltetrahydropterin + 2 Glutathione (R03984, EC 1.5.4.1). Catalysed by pyrimidodiazepine synthase: 109042194.
- Glutathione disulfide <=> Glutathione. 2 Glutathione + ROOH <=> Glutathione disulfide + H2O + ROH (R12578, EC 1.11.1.27). Catalysed by peroxiredoxin 6: Prx6a.
- Paragloboside <=> IV4Gala-nLc4-Cer. UDP-D-galactose + Paragloboside <=> UDP + IV4Gala-nLc4-Cer (R11375, EC 2.4.1.228). Catalysed by lactosylceramide 4-alpha-galactosyltransferase: 109031587, 109033354, 109033359, 109033413, 109034972, 109043166.
- Dolichyl diphosphate <=> Dolichyl phosphate. Dolichyl diphosphate + H2O <=> Dolichyl phosphate + Orthophosphate (R01004, EC 3.6.1.43). Catalysed by dolichyldiphosphatase: 109044492.
- Pyridoxal <=> Pyridoxal phosphate. Pyridoxal phosphate + H2O <=> Pyridoxal + Orthophosphate (R00173, EC 3.1.3.74). Catalysed by pyridoxal phosphate phosphatase PHOSPHO2: 109034019.
- 4-Hydroxy-2-oxoglutarate <=> Glyoxylate. 4-Hydroxy-2-oxoglutarate <=> Pyruvate + Glyoxylate (R00470, EC 4.1.3.16). Catalysed by 4-hydroxy-2-oxoglutarate aldolase: 109031207, 109033146, 109037695.
- L-Asparagine <=> L-Aspartate. L-Asparagine + H2O <=> L-Aspartate + Ammonia (R00485, EC 3.5.1.1). Catalysed by L-asparaginase / beta-aspartyl-peptidase: 109036580.
- L-Asparagine <=> L-Aspartate. ATP + L-Aspartate + L-Glutamine + H2O <=> AMP + Diphosphate + L-Asparagine + L-Glutamate (R00578, EC 6.3.5.4). Catalysed by asparagine synthase (glutamine-hydrolysing): AsnS (109033116).
- IDP <=> IMP. IDP + H2O <=> IMP + Orthophosphate (R00961, EC 3.6.1.6, 3.6.1.64). Catalysed by ectonucleoside triphosphate diphosphohydrolase 5/6: NTPase; soluble calcium-activated nucleotidase 1: 109037793; U8 snoRNA-decapping enzyme: 109032434.
- ITP <=> IMP. ITP + H2O <=> IMP + Diphosphate (R00720, EC 3.6.1.66). Catalysed by XTP/dITP diphosphohydrolase: 109030032, 109030100.
- ITP <=> IDP. ATP + IDP <=> ADP + ITP (R00722, EC 2.7.4.6). Catalysed by nucleoside-diphosphate kinase: awd, nmdyn-D7, 109042417.
- Ethanol <=> Acetaldehyde. Ethanol + NADP+ <=> Acetaldehyde + NADPH + H+ (R00746, EC 1.1.1.2). Catalysed by alcohol dehydrogenase (NADP+): 109032133, 109042151.
- Ethanol <=> Acetaldehyde. Ethanol + NAD+ <=> Acetaldehyde + NADH + H+ (R00754, EC 1.1.1.1). Catalysed by S-(hydroxymethyl)glutathione dehydrogenase / alcohol dehydrogenase: Fdh.
- D-Sorbitol <=> D-Fructose. D-Sorbitol + NAD+ <=> D-Fructose + NADH + H+ (R00875, EC 1.1.1.14). Catalysed by L-iditol 2-dehydrogenase: 109036566, 109038875.
- P1,P4-Bis(5'-uridyl) tetraphosphate <=> UTP. P1,P4-Bis(5'-uridyl) tetraphosphate + H2O <=> UTP + UMP (R00969, EC 3.6.1.17). Catalysed by bis(5'-nucleosidyl)-tetraphosphatase: Datp.
- Dolichyl phosphate D-mannose <=> GDP-mannose + Dolichyl phosphate. GDP-mannose + Dolichyl phosphate <=> GDP + Dolichyl phosphate D-mannose (R01009, EC 2.4.1.83). Catalysed by dolichol-phosphate mannosyltransferase: Dpm1 (109034115); dolichol-phosphate mannosyltransferase subunit 3: Dpm3 (109041834).
- D-Ribose <=> D-Ribose 5-phosphate. ATP + D-Ribose <=> ADP + D-Ribose 5-phosphate (R01051, EC 2.7.1.15). Catalysed by ribokinase: 109035858.
- ADP-ribose <=> D-Ribose 5-phosphate. ADP-ribose + H2O <=> AMP + D-Ribose 5-phosphate (R01054, EC 3.6.1.13). Catalysed by ADP-ribose diphosphatase / 8-oxo-dGDP phosphatase / ADP-D-ribose pyrophosphorylase: 109039647; ADP-ribose diphosphatase: 109034103.
- Histamine <=> L-Histidine. L-Histidine <=> Histamine + CO2 (R01167, EC 4.1.1.22). Catalysed by histidine decarboxylase: Hdc (109044724).
- P1,P4-Bis(5'-guanosyl) tetraphosphate <=> GTP. P1,P4-Bis(5'-guanosyl) tetraphosphate + H2O <=> GTP + GMP (R01232, EC 3.6.1.17). Catalysed by bis(5'-nucleosidyl)-tetraphosphatase: Datp.
- 2-Oxosuccinamate <=> Oxaloacetate. 2-Oxosuccinamate + H2O <=> Oxaloacetate + Ammonia (R00348, EC 3.5.1.3). Catalysed by omega-amidase: 109040755.
- Acyl-[acyl-carrier protein] <=> trans-2,3-Dehydroacyl-[acyl-carrier protein]. Acyl-[acyl-carrier protein] + NADP+ <=> trans-2,3-Dehydroacyl-[acyl-carrier protein] + NADPH + H+ (R01404, EC 1.3.1.-). Catalysed by fatty acid synthase, animal type: 109030324, 109030326, 109030328, 109030331, 109030398, 109030399, 109030416, 109030430, 109030431, 109030434, 109033165, 109034371, 109034713, FASN1, FASN3, 109040649, 109043544; mitochondrial enoyl-[acyl-carrier protein] reductase / trans-2-enoyl-CoA reductase: 109036659, 109044768.
- D-Xylose <=> Xylitol. Xylitol + NADP+ <=> D-Xylose + NADPH + H+ (R01431, EC 1.1.1.21). Catalysed by aldehyde reductase: 109044471.
- D-Xylose <=> D-Xylulose (R01432, EC 5.3.1.5). Catalysed by xylose isomerase: 109036450.
- Cob(I)alamin <=> Cobamide coenzyme. ATP + Cob(I)alamin <=> Triphosphate + Cobamide coenzyme (R01492, EC 2.5.1.17). Catalysed by cob(I)alamin adenosyltransferase: 109038760.
- Deoxycytidine <=> dCMP. dCMP + H2O <=> Deoxycytidine + Orthophosphate (R01664, EC 3.1.3.5, 3.1.3.89). Catalysed by 5'-nucleotidase: Nt5b; 5'-deoxynucleotidase: 109034127; 5'-nucleotidase: 109030582.
- Deoxycytidine <=> dCMP. ATP + Deoxycytidine <=> ADP + dCMP (R01666, EC 2.7.1.145). Catalysed by deoxynucleoside kinase: 109030166, 109030645, 109042887.
- Pyridoxal <=> Pyridoxamine. Pyridoxamine + H2O + Oxygen <=> Pyridoxal + Ammonia + Hydrogen peroxide (R01710, EC 1.4.3.5). Catalysed by pyridoxamine 5'-phosphate oxidase: 109034248, 109035537, 109043247.
- Pyridoxal <=> Pyridoxine. Pyridoxine + Oxygen <=> Pyridoxal + Hydrogen peroxide (R01711, EC 1.4.3.5). Catalysed by pyridoxamine 5'-phosphate oxidase: 109034248, 109035537, 109043247.
- (R)-S-Lactoylglutathione <=> (R)-Lactate. (R)-S-Lactoylglutathione + H2O <=> Glutathione + (R)-Lactate (R01736, EC 3.1.2.6). Catalysed by hydroxyacylglutathione hydrolase: 109033398, 109033399.
- D-Sorbitol <=> alpha-D-Glucose. D-Sorbitol + NADP+ <=> alpha-D-Glucose + NADPH + H+ (R01787, EC 1.1.1.21). Catalysed by aldehyde reductase: 109044471.
- D-Glucosamine <=> D-Glucosamine 6-phosphate. ATP + D-Glucosamine <=> ADP + D-Glucosamine 6-phosphate (R01961, EC 2.7.1.1). Catalysed by hexokinase: 109038565, Hex-A.
- Imidazole-4-acetaldehyde <=> Imidazole-4-acetate. Imidazole-4-acetaldehyde + NAD+ + H2O <=> Imidazole-4-acetate + NADH + H+ (R04065, EC 1.2.1.3). Catalysed by aldehyde dehydrogenase (NAD+): Aldh, 109030736; aldehyde dehydrogenase family 7 member A1: Aldh7A1.
- 5alpha-Pregnane-3,20-dione <=> Progesterone. 5alpha-Pregnane-3,20-dione + NADP+ <=> Progesterone + NADPH + H+ (R02208, EC 1.3.1.22). Catalysed by 3-oxo-5-alpha-steroid 4-dehydrogenase 3 / polyprenol reductase: 109042995.
- Arachidonate <=> Phosphatidylcholine. Phosphatidylcholine + H2O <=> 1-Acyl-sn-glycero-3-phosphocholine + Arachidonate (R01317, EC 3.1.1.4). Catalysed by secretory phospholipase A2: 109031645, 109034711, 109034797, 109035133, 109038768; phospholipase B1, membrane-associated: 109043820.
- Prostaglandin D2 <=> Prostaglandin H2. Prostaglandin H2 <=> Prostaglandin D2 (R02266, EC 5.3.99.2). Catalysed by prostaglandin-H2 D-isomerase / glutathione transferase: 109029898, 109032719, 109032984, 109032985, 109035883, 109040511, 109042774.
- Nicotinamide-beta-riboside <=> Nicotinamide. Nicotinamide-beta-riboside + Orthophosphate <=> Nicotinamide + alpha-D-Ribose 1-phosphate (R02294, EC 2.4.2.1). Catalysed by purine-nucleoside phosphorylase: 109042508.
- Nicotinamide-beta-riboside <=> Nicotinamide D-ribonucleotide. Nicotinamide D-ribonucleotide + H2O <=> Nicotinamide-beta-riboside + Orthophosphate (R02323, EC 3.1.3.5). Catalysed by 5'-nucleotidase: Nt5b; 5'-nucleotidase: 109030582.
- Nicotinamide D-ribonucleotide <=> NAD+. ATP + Nicotinamide D-ribonucleotide <=> Diphosphate + NAD+ (R00137, EC 2.7.7.1, 2.7.7.18). Catalysed by nicotinamide mononucleotide adenylyltransferase: Nmnat.
- Nicotinamide-beta-riboside <=> Nicotinamide D-ribonucleotide. ATP + Nicotinamide-beta-riboside <=> ADP + Nicotinamide D-ribonucleotide (R02324, EC 2.7.1.22). Catalysed by nicotinamide/nicotinate riboside kinase: 109031222, 109042344.
- Bilirubin <=> Bilirubin beta-diglucuronide. 2 UDP-glucuronate + Bilirubin <=> 2 UDP + Bilirubin beta-diglucuronide (R02389, EC 2.4.1.17). Catalysed by glucuronosyltransferase: 109029739, 109029876, 109030336, 109030357, 109030368, 109030369, 109030370, 109030371, 109030372, 109030373, 109030374, 109030375, 109030420, 109030843, 109030936, 109031307, 109031455, 109031897, 109031899, 109032402, 109032412, 109032577, 109033002, 109033094, 109033275, 109033483, 109034533, 109034534, 109034535, 109034536, 109034840, 109034860, 109035046, 109035425, 109035695, 109036144, 109036246, 109036250, 109036264, 109036871, 109037087, 109037135, 109037151, 109037316, 109037352, 109037643, 109039028, 109039029, 109039208, 109039327, Jhbp2, 109039954, 109040109, 109040322, 109040684, 109040694, 109040838, 109040852, 109041340, 109042315, 109042596, 109042889, 109043524, 109043808, 109044573, 109044583, 109044588, 109044625.
- Bilirubin <=> Biliverdin. Bilirubin + NAD+ <=> Biliverdin + NADH + H+ (R02391, EC 1.3.1.24). Catalysed by biliverdin reductase / flavin reductase: 109043576.
- Bilirubin <=> Biliverdin. Bilirubin + NADP+ <=> Biliverdin + NADPH + H+ (R02393, EC 1.3.1.24). Catalysed by biliverdin reductase / flavin reductase: 109043576.
- Cysteamine <=> Hypotaurine. Cysteamine + Oxygen <=> Hypotaurine (R02467, EC 1.13.11.19). Catalysed by cysteamine dioxygenase: 109043882.
- Deoxycytidine <=> Deoxyuridine. Deoxycytidine + H2O <=> Deoxyuridine + Ammonia (R02485, EC 3.5.4.5). Catalysed by cytidine deaminase: 109043073.
- Deoxyuridine <=> dUMP. ATP + Deoxyuridine <=> ADP + dUMP (R02099, EC 2.7.1.145, 2.7.1.21). Catalysed by thymidine kinase: 109035918; deoxynucleoside kinase: 109030166, 109030645, 109042887.
- Deoxyuridine <=> dUMP. dUMP + H2O <=> Deoxyuridine + Orthophosphate (R02102, EC 3.1.3.5, 3.1.3.89). Catalysed by 5'-nucleotidase: Nt5b; 5'-deoxynucleotidase: 109034127; 5'-nucleotidase: 109030582.
- Deoxyuridine <=> Uracil. Deoxyuridine + Orthophosphate <=> Uracil + 2-Deoxy-D-ribose 1-phosphate (R02484, EC 2.4.2.3, 2.4.2.4, 2.4.2.1). Catalysed by uridine phosphorylase: 109033958; thymidine phosphorylase: 109030996; purine-nucleoside phosphorylase: 109042508.
- Cinnamoyl-CoA <=> trans-Cinnamate. ATP + trans-Cinnamate + CoA <=> AMP + Diphosphate + Cinnamoyl-CoA (R02255, EC 6.2.1.12). Catalysed by 4-coumarate--CoA ligase: 109030970, 109031794, 109035071, 109037670, 109038952, 109038953.
- (R)-Lactaldehyde <=> Methylglyoxal. (R)-Lactaldehyde + NAD+ <=> Methylglyoxal + NADH + H+ (R02527, EC 1.1.1.79). Catalysed by glyoxylate/hydroxypyruvate reductase: 109029821, 109036768, 109038807, 109039985, 109041249.
- (R)-S-Lactoylglutathione <=> Methylglyoxal. (R)-S-Lactoylglutathione <=> Glutathione + Methylglyoxal (R02530, EC 4.4.1.5). Catalysed by lactoylglutathione lyase: Glo1 (109043745).
- Prostaglandin E2 <=> Prostaglandin H2. Prostaglandin H2 <=> Prostaglandin E2 (R02265, EC 5.3.99.3). Catalysed by microsomal prostaglandin-E synthase 2: Su(P) (109042966); cytosolic prostaglandin-E synthase: p23 (109044579).
- N-Trimethyl-2-aminoethylphosphonate <=> CMP-N-trimethyl-2-aminoethylphosphonate. CTP + N-Trimethyl-2-aminoethylphosphonate <=> Diphosphate + CMP-N-trimethyl-2-aminoethylphosphonate (R02590, EC 2.7.7.15). Catalysed by choline-phosphate cytidylyltransferase: 109032679.
- CMP-N-trimethyl-2-aminoethylphosphonate <=> Diacylglyceryl-N-trimethyl-2-aminoethylphosphonate. CMP-N-trimethyl-2-aminoethylphosphonate + 1,2-Diacyl-sn-glycerol <=> CMP + Diacylglyceryl-N-trimethyl-2-aminoethylphosphonate (R04922, EC 2.7.8.2). Catalysed by choline/ethanolamine phosphotransferase: bbc.
- beta-D-Fructose 2,6-bisphosphate <=> beta-D-Fructose 6-phosphate. beta-D-Fructose 2,6-bisphosphate + H2O <=> beta-D-Fructose 6-phosphate + Orthophosphate (R02731, EC 3.1.3.46). Catalysed by 6-phosphofructo-2-kinase / fructose-2,6-biphosphatase 3: 109037929.
- beta-D-Fructose 6-phosphate <=> alpha-D-Glucose 6-phosphate. alpha-D-Glucose 6-phosphate <=> beta-D-Fructose 6-phosphate (R02740, EC 5.3.1.9). Catalysed by glucose-6-phosphate isomerase: 109037018.
- 2-Deoxy-D-ribose 1-phosphate <=> 2-Deoxy-D-ribose 5-phosphate (R02749, EC 5.4.2.7). Catalysed by phosphoglucomutase / phosphopentomutase: Pgm2a.
- 2-Deoxy-D-ribose 5-phosphate <=> D-Glyceraldehyde 3-phosphate. 2-Deoxy-D-ribose 5-phosphate <=> D-Glyceraldehyde 3-phosphate + Acetaldehyde (R01066, EC 4.1.2.4). Catalysed by deoxyribose-phosphate aldolase: Dera (109031055).
- 2-Deoxy-D-ribose 5-phosphate <=> Deoxyribose. 2-Deoxy-D-ribose 5-phosphate + ADP <=> Deoxyribose + ATP (R02750, EC 2.7.1.15). Catalysed by ribokinase: 109035858.
- (3R)-3-Hydroxyacyl-[acyl-carrier protein] <=> trans-2,3-Dehydroacyl-[acyl-carrier protein]. (3R)-3-Hydroxyacyl-[acyl-carrier protein] <=> trans-2,3-Dehydroacyl-[acyl-carrier protein] + H2O (R10208, EC 4.2.1.-). Catalysed by 3-hydroxyacyl-thioester dehydratase, animal type: 109038585.
- P1,P4-Bis(5'-xanthosyl) tetraphosphate <=> XTP. P1,P4-Bis(5'-xanthosyl) tetraphosphate + H2O <=> XTP + Xanthosine 5'-phosphate (R02805, EC 3.6.1.17). Catalysed by bis(5'-nucleosidyl)-tetraphosphatase: Datp.
- XTP <=> Xanthosine 5'-phosphate. XTP + H2O <=> Xanthosine 5'-phosphate + Diphosphate (R02720, EC 3.6.1.66). Catalysed by XTP/dITP diphosphohydrolase: 109030032, 109030100.
- Pantetheine <=> Pantetheine 4'-phosphate. ATP + Pantetheine <=> ADP + Pantetheine 4'-phosphate (R02971, EC 2.7.1.33). Catalysed by type II pantothenate kinase: fbl.
- Leukotriene B4 <=> Leukotriene A4. Leukotriene A4 + H2O <=> Leukotriene B4 (R03057, EC 3.3.2.6). Catalysed by leukotriene-A4 hydrolase: 109032544.
- 5(S)-HPETE <=> 5(S)-HETE. 2 Glutathione + 5(S)-HPETE <=> Glutathione disulfide + 5(S)-HETE + H2O (R07034, EC 1.11.1.12). Catalysed by phospholipid-hydroperoxide glutathione peroxidase: 109035151, 109036432.
- 3-Mercaptolactate <=> Mercaptopyruvate. 3-Mercaptolactate + NAD+ <=> Mercaptopyruvate + NADH + H+ (R03104, EC 1.1.1.27). Catalysed by L-lactate dehydrogenase: Ldh.
- 4-Trimethylammoniobutanal <=> 4-Trimethylammoniobutanoate. 4-Trimethylammoniobutanal + NAD+ + H2O <=> 4-Trimethylammoniobutanoate + NADH + H+ (R03283, EC 1.2.1.3). Catalysed by aldehyde dehydrogenase (NAD+): Aldh, 109030736; aldehyde dehydrogenase family 7 member A1: Aldh7A1.
- 4-Trimethylammoniobutanoate <=> Carnitine. 4-Trimethylammoniobutanoate + 2-Oxoglutarate + Oxygen <=> Carnitine + Succinate + CO2 (R02397, EC 1.14.11.1). Catalysed by gamma-butyrobetaine dioxygenase: 109044249.
- Pseudouridine <=> Pseudouridine 5'-phosphate. ATP + Pseudouridine <=> ADP + Pseudouridine 5'-phosphate (R03315, EC 2.7.1.83). Catalysed by pseudouridylate synthase / pseudouridine kinase: 109038577.
- Protein lysine <=> Procollagen 5-hydroxy-L-lysine. Protein lysine + 2-Oxoglutarate + Oxygen <=> Procollagen 5-hydroxy-L-lysine + Succinate + CO2 (R03376, EC 1.14.11.4). Catalysed by procollagen-lysine,2-oxoglutarate 5-dioxygenase, invertebrate: Plod (109040736).
- Procollagen 5-hydroxy-L-lysine <=> 5-(D-Galactosyloxy)-L-lysine-procollagen. UDP-alpha-D-galactose + Procollagen 5-hydroxy-L-lysine <=> UDP + 5-(D-Galactosyloxy)-L-lysine-procollagen (R03380, EC 2.4.1.50). Catalysed by collagen beta-1,O-galactosyltransferase: 109037684.
- L-Hydroxylysine <=> 5-Phosphooxy-L-lysine. GTP + L-Hydroxylysine <=> GDP + 5-Phosphooxy-L-lysine (R03378, EC 2.7.1.81). Catalysed by hydroxylysine kinase: 109038491.
- 1-(1-Alkenyl)-sn-glycero-3-phosphoethanolamine <=> sn-Glycero-3-phosphoethanolamine. 1-(1-Alkenyl)-sn-glycero-3-phosphoethanolamine + H2O <=> Aldehyde + sn-Glycero-3-phosphoethanolamine (R03415, EC 3.3.2.2). Catalysed by alkenylglycerophosphocholine hydrolase: 109034686.
- N6,N6,N6-Trimethyl-L-lysine <=> (3S)-3-Hydroxy-N6,N6,N6-trimethyl-L-lysine. N6,N6,N6-Trimethyl-L-lysine + 2-Oxoglutarate + Oxygen <=> (3S)-3-Hydroxy-N6,N6,N6-trimethyl-L-lysine + Succinate + CO2 (R03451, EC 1.14.11.8). Catalysed by trimethyllysine dioxygenase: 109034567.
- 1D-myo-Inositol 3,4,5,6-tetrakisphosphate <=> 1D-myo-Inositol 1,3,4,5,6-pentakisphosphate. ATP + 1D-myo-Inositol 3,4,5,6-tetrakisphosphate <=> ADP + 1D-myo-Inositol 1,3,4,5,6-pentakisphosphate (R03479, EC 2.7.1.134). Catalysed by inositol-1,3,4-trisphosphate 5/6-kinase / inositol-tetrakisphosphate 1-kinase: 109030649.
- Phylloquinone <=> Vitamin K1 epoxide. Phylloquinone + Oxidized dithiothreitol + H2O <=> Vitamin K1 epoxide + Dithiothreitol (R03511, EC 1.17.4.4). Catalysed by vitamin-K-epoxide reductase (warfarin-sensitive): Vkor (109041108).
- 2-Hydroxyglutarate <=> 2-Oxoglutarate. 2-Hydroxyglutarate + FAD <=> 2-Oxoglutarate + FADH2 (R03534, EC 1.1.99.2). Catalysed by 2-hydroxyglutarate dehydrogenase: L2HGDH (109034234).
- Cyanate <=> Carbamate. Cyanate + H+ + HCO3- <=> CO2 + Carbamate (R03546, EC 4.2.1.104). Catalysed by cyanate lyase: 109032802.
- Carbamate <=> Carbamoyl phosphate. ATP + Carbamate <=> ADP + Carbamoyl phosphate (R01395, EC 6.3.5.5). Catalysed by carbamoyl-phosphate synthase / aspartate carbamoyltransferase / dihydroorotase: r.
- Hydrogen selenide <=> Selenophosphoric acid. ATP + Hydrogen selenide + H2O <=> AMP + Selenophosphoric acid + Orthophosphate (R03595, EC 2.7.9.3). Catalysed by selenide, water dikinase: Sps1 (109034333).
- Selenophosphoric acid <=> L-Selenocysteinyl-tRNA(Sec). O-Phosphoseryl-tRNA(Sec) + Selenophosphoric acid + H2O <=> L-Selenocysteinyl-tRNA(Sec) + 2 Orthophosphate (R08224, EC 2.9.1.2). Catalysed by O-phospho-L-seryl-tRNASec:L-selenocysteinyl-tRNA synthase: SecS (109035121).
- Linoleate <=> Phosphatidylcholine. Phosphatidylcholine + H2O <=> 1-Acyl-sn-glycero-3-phosphocholine + Linoleate (R07064, EC 3.1.1.4). Catalysed by secretory phospholipase A2: 109031645, 109034711, 109034797, 109035133, 109038768; phospholipase B1, membrane-associated: 109043820.
- Glutaminyl-tRNA <=> L-Glutamine. ATP + L-Glutamine + tRNA(Gln) <=> AMP + Diphosphate + Glutaminyl-tRNA (R03652, EC 6.1.1.18). Catalysed by glutaminyl-tRNA synthetase: GlnRS (109044300).
- 2-Dehydro-3-deoxy-L-fuconate <=> L-Fuconate. L-Fuconate <=> 2-Dehydro-3-deoxy-L-fuconate + H2O (R03688, EC 4.2.1.68). Catalysed by L-fuconate dehydratase: 109042054.
- Tryparedoxin <=> Tryparedoxin disulfide. 2'-Deoxyribonucleoside diphosphate + Tryparedoxin disulfide + H2O <=> Ribonucleoside diphosphate + Tryparedoxin (R08363, EC 1.17.4.1). Catalysed by ribonucleoside-diphosphate reductase subunit M1: RnrL; ribonucleoside-diphosphate reductase subunit M2: RnrS.
- Protein lysine <=> Protein N6-methyl-L-lysine. Protein lysine + S-Adenosyl-L-methionine <=> Protein N6-methyl-L-lysine + S-Adenosyl-L-homocysteine (R03875, EC 2.1.1.354, 2.1.1.355, 2.1.1.356, 2.1.1.357, 2.1.1.359, 2.1.1.360, 2.1.1.361, 2.1.1.367, 2.1.1.60). Catalysed by [histone H3]-lysine9 N-methyltransferase (ecotropic virus integration site 1 protein): 109041352; [histone H3]-lysine4 N-trimethyltransferase ASH1L: 109035586; [histone H3]-lysine4 N-trimethyltransferase MLL3: 109034958; [histone H3]-lysine4 N-trimethyltransferase MLL5: upSET (109032830); [histone H3]-lysine9 N-trimethyltransferase SUV39H: 109035926, 109038184; [histone H3]-lysine9 N-trimethyltransferase EHMT: G9a (109034377); [histone H3]-lysine4 N-trimethyltransferase SETD1: Set1 (109044562); [histone H3]-lysine36 N-trimethyltransferase: Set2 (109043976); [histone H3]-lysine4/36 N-trimethyltransferase SMYD: 109040067; [histone H3]-lysine79 N-trimethyltransferase: gpp (109040566); [histone H4]-lysine20 N-methyltransferase SETD8: Set8 (109032364); [histone H3]-lysine27 N-trimethyltransferase EZH2: E(z) (109035984); calmodulin-lysine N-methyltransferase: 109039867; [histone H3]-lysine4 N-trimethyltransferase PRDM7/9: 109033350.
- Protein N6-methyl-L-lysine <=> Protein N6,N6-dimethyl-L-lysine. S-Adenosyl-L-methionine + Protein N6-methyl-L-lysine <=> S-Adenosyl-L-homocysteine + Protein N6,N6-dimethyl-L-lysine (R04866, EC 2.1.1.354, 2.1.1.355, 2.1.1.356, 2.1.1.357, 2.1.1.359, 2.1.1.360, 2.1.1.362, 2.1.1.60). Catalysed by [histone H3]-lysine4 N-trimethyltransferase ASH1L: 109035586; [histone H3]-lysine4 N-trimethyltransferase MLL3: 109034958; [histone H3]-lysine4 N-trimethyltransferase MLL5: upSET; [histone H3]-lysine9 N-trimethyltransferase SUV39H: 109035926, 109038184; [histone H3]-lysine9 N-trimethyltransferase EHMT: G9a; [histone H3]-lysine4 N-trimethyltransferase SETD1: Set1; [histone H3]-lysine36 N-trimethyltransferase: Set2; [histone H3]-lysine4/36 N-trimethyltransferase SMYD: 109040067; [histone H3]-lysine79 N-trimethyltransferase: gpp; [histone H4]-N-methyl-L-lysine20 N-methyltransferase: Hmt4-20 (109030108); [histone H3]-lysine27 N-trimethyltransferase EZH2: E(z); calmodulin-lysine N-methyltransferase: 109039867; [histone H3]-lysine4 N-trimethyltransferase PRDM7/9: 109033350.
- Protein N6,N6-dimethyl-L-lysine <=> Protein N6,N6,N6-trimethyl-L-lysine. S-Adenosyl-L-methionine + Protein N6,N6-dimethyl-L-lysine <=> S-Adenosyl-L-homocysteine + Protein N6,N6,N6-trimethyl-L-lysine (R04867, EC 2.1.1.354, 2.1.1.355, 2.1.1.356, 2.1.1.359, 2.1.1.360, 2.1.1.366, 2.1.1.60). Catalysed by [histone H3]-lysine4 N-trimethyltransferase ASH1L: 109035586; [histone H3]-lysine4 N-trimethyltransferase MLL3: 109034958; [histone H3]-lysine4 N-trimethyltransferase MLL5: upSET; [histone H3]-lysine9 N-trimethyltransferase SUV39H: 109035926, 109038184; [histone H3]-lysine9 N-trimethyltransferase EHMT: G9a; [histone H3]-N6,N6-dimethyl-lysine9 N-methyltransferase: egg (109030364); [histone H3]-lysine4 N-trimethyltransferase SETD1: Set1; [histone H3]-lysine36 N-trimethyltransferase: Set2; [histone H3]-lysine4/36 N-trimethyltransferase SMYD: 109040067; [histone H3]-lysine79 N-trimethyltransferase: gpp; [histone H3]-lysine27 N-trimethyltransferase EZH2: E(z); calmodulin-lysine N-methyltransferase: 109039867; [histone H3]-lysine4 N-trimethyltransferase PRDM7/9: 109033350.
- Glutaminyl-tRNA <=> L-Glutamyl-tRNA(Gln). Glutaminyl-tRNA + L-Glutamate + Orthophosphate + ADP <=> L-Glutamyl-tRNA(Gln) + L-Glutamine + ATP + H2O (R03905, EC 6.3.5.7). Catalysed by aspartyl-tRNA(Asn)/glutamyl-tRNA(Gln) amidotransferase subunit A: GatA (109040700); aspartyl-tRNA(Asn)/glutamyl-tRNA(Gln) amidotransferase subunit B: GatB (109031943).
- 3-Hydroxyisovaleryl-CoA <=> 3-Methylcrotonyl-CoA. 3-Hydroxyisovaleryl-CoA <=> 3-Methylcrotonyl-CoA + H2O (R04137, EC 4.2.1.17). Catalysed by enoyl-CoA hydratase: 109038129; enoyl-CoA hydratase / long-chain 3-hydroxyacyl-CoA dehydrogenase: 109036133.
- 2-Acyl-1-alkyl-sn-glycero-3-phosphate <=> 1-Alkyl-2-acylglycerol. 2-Acyl-1-alkyl-sn-glycero-3-phosphate + H2O <=> 1-Alkyl-2-acylglycerol + Orthophosphate (R04162, EC 3.1.3.4). Catalysed by phospholipid phosphatase: 109029851, 109029894, 109036592.
